One subsystem of AAA028E20 (joshamilton/Hamilton_acI_2017), a genome-scale metabolic model of an organism or community that the file does not name: 4 reactions and 3 genes.
The model file names no subsystems; reactions are grouped by the subsystem or pathway that their identifiers have in BiGG, VMH, KEGG or MetaCyc, so a group may be only a fragment of its pathway.

- Glycerophosphoethanolamine → Glycerol-3-phosphate + Aminoethanol in the cytosol. sn-Glycero-3-phosphoethanolamine glycerophosphohydrolase (EC 3.1.4.2, 3.1.4.46), encoded by AAA028E20_CDS_728.
- Glycerol-3-phosphate ⇌ Glycerone-phosphate in the cytosol. sn-Glycerol-3-phosphate:NADP+ 2-oxidoreductase (EC 1.1.1.94), encoded by AAA028E20_CDS_999 or AAA028E20_CDS_1000.
- Glycerol-3-phosphate ⇌ Glycerone-phosphate in the cytosol. sn-Glycerol-3-phosphate:NAD+ 2-oxidoreductase (EC 1.1.1.8, 1.1.1.94), encoded by AAA028E20_CDS_999 or AAA028E20_CDS_1000.
- Glycerophosphocholine → Glycerol-3-phosphate + Choline in the cytosol. sn-Glycero-3-phosphocholine glycerophosphohydrolase (EC 3.1.4.2, 3.1.4.46), encoded by AAA028E20_CDS_728.

Genes: AAA028E20_CDS_728, AAA028E20_CDS_999, AAA028E20_CDS_1000

Subsystem: Glycerophospholipid metabolism